Peptidoglycan biosynthesis - Sulfitobacter sp. TCYB15
KEGG pathway suly00550
Organism: Sulfitobacter sp. TCYB15 (Prokaryotes > Bacteria > Alphaproteobacteria > Sulfitobacter)
Projected from a reference pathway through KEGG orthologs, so not all of it need apply to this organism.
Only part of this genome's gene assignments is listed here.
Class: Metabolism > Glycan biosynthesis and metabolism

## Reactions
UDP-N-acetyl-alpha-D-glucosamine => UDP-N-acetyl-3-(1-carboxyvinyl)-D-glucosamine. Phosphoenolpyruvate + UDP-N-acetyl-alpha-D-glucosamine <=> UDP-N-acetyl-3-(1-carboxyvinyl)-D-glucosamine + Orthophosphate (R00660, EC 2.5.1.7). Catalysed by UDP-N-acetylglucosamine 1-carboxyvinyltransferase: murA (ABM428_05050).
UDP-N-acetyl-3-(1-carboxyvinyl)-D-glucosamine => UDP-N-acetylmuramate. UDP-N-acetylmuramate + NAD+ <=> UDP-N-acetyl-3-(1-carboxyvinyl)-D-glucosamine + NADH + H+ (R03191, EC 1.3.1.98). Catalysed by UDP-N-acetylmuramate dehydrogenase: murB (ABM428_11230).
UDP-N-acetylmuramate => UDP-N-acetylmuramoyl-L-alanine. ATP + UDP-N-acetylmuramate + L-Alanine <=> ADP + Orthophosphate + UDP-N-acetylmuramoyl-L-alanine (R03193, EC 6.3.2.8). Catalysed by UDP-N-acetylmuramate--alanine ligase: murC (ABM428_11250).
UDP-N-acetylmuramoyl-L-alanine => UDP-N-acetylmuramoyl-L-alanyl-D-glutamate. ATP + UDP-N-acetylmuramoyl-L-alanine + D-Glutamate <=> ADP + Orthophosphate + UDP-N-acetylmuramoyl-L-alanyl-D-glutamate (R02783, EC 6.3.2.9). Catalysed by UDP-N-acetylmuramoylalanine--D-glutamate ligase: murD (ABM428_11315).
UDP-N-acetylmuramoyl-L-alanyl-gamma-D-glutamyl-L-lysine + D-Alanyl-D-alanine => UDPMurNAc(oyl-L-Ala-D-gamma-Glu-L-Lys-D-Ala-D-Ala). ATP + UDP-N-acetylmuramoyl-L-alanyl-gamma-D-glutamyl-L-lysine + D-Alanyl-D-alanine <=> ADP + Orthophosphate + UDPMurNAc(oyl-L-Ala-D-gamma-Glu-L-Lys-D-Ala-D-Ala) (R04573, EC 6.3.2.10). Catalysed by UDP-N-acetylmuramoyl-tripeptide--D-alanyl-D-alanine ligase: murF (ABM428_11330).
UDPMurNAc(oyl-L-Ala-D-gamma-Glu-L-Lys-D-Ala-D-Ala) + di-trans,poly-cis-Undecaprenyl phosphate => MurAc(oyl-L-Ala-D-gamma-Glu-L-Lys-D-Ala-D-Ala)-diphospho-undecaprenol. UDPMurNAc(oyl-L-Ala-D-gamma-Glu-L-Lys-D-Ala-D-Ala) + di-trans,poly-cis-Undecaprenyl phosphate <=> UMP + MurAc(oyl-L-Ala-D-gamma-Glu-L-Lys-D-Ala-D-Ala)-diphospho-undecaprenol (R05629, EC 2.7.8.13). Catalysed by phospho-N-acetylmuramoyl-pentapeptide-transferase: mraY (ABM428_11325).
UDP-N-acetylmuramoyl-L-alanyl-gamma-D-glutamyl-meso-2,6-diaminopimelate + D-Alanyl-D-alanine => UDP-N-acetylmuramoyl-L-alanyl-D-glutamyl-6-carboxy-L-lysyl-D-alanyl-D-alanine. ATP + UDP-N-acetylmuramoyl-L-alanyl-gamma-D-glutamyl-meso-2,6-diaminopimelate + D-Alanyl-D-alanine <=> ADP + Orthophosphate + UDP-N-acetylmuramoyl-L-alanyl-D-glutamyl-6-carboxy-L-lysyl-D-alanyl-D-alanine (R04617, EC 6.3.2.10). Catalysed by UDP-N-acetylmuramoyl-tripeptide--D-alanyl-D-alanine ligase: murF.
UDP-N-acetylmuramoyl-L-alanyl-D-glutamyl-6-carboxy-L-lysyl-D-alanyl-D-alanine + di-trans,poly-cis-Undecaprenyl phosphate => Undecaprenyl-diphospho-N-acetylmuramoyl-L-alanyl-D-glutamyl-meso-2,6-diaminopimeloyl-D-alanyl-D-alanine. UDP-N-acetylmuramoyl-L-alanyl-D-glutamyl-6-carboxy-L-lysyl-D-alanyl-D-alanine + di-trans,poly-cis-Undecaprenyl phosphate <=> UMP + Undecaprenyl-diphospho-N-acetylmuramoyl-L-alanyl-D-glutamyl-meso-2,6-diaminopimeloyl-D-alanyl-D-alanine (R05630, EC 2.7.8.13). Catalysed by phospho-N-acetylmuramoyl-pentapeptide-transferase: mraY.
UDP-N-acetyl-3-(1-carboxyvinyl)-D-glucosamine => UDP-N-acetylmuramate. UDP-N-acetylmuramate + NADP+ <=> UDP-N-acetyl-3-(1-carboxyvinyl)-D-glucosamine + NADPH + H+ (R03192, EC 1.3.1.98). Catalysed by UDP-N-acetylmuramate dehydrogenase: murB.
D-Alanine <=> D-Alanyl-D-alanine. ATP + 2 D-Alanine <=> ADP + Orthophosphate + D-Alanyl-D-alanine (R01150, EC 6.3.2.4). Catalysed by D-alanine-D-alanine ligase: ABM428_11225.
trans,trans-Farnesyl diphosphate => di-trans,poly-cis-Undecaprenyl diphosphate. trans,trans-Farnesyl diphosphate + 8 Isopentenyl diphosphate <=> di-trans,poly-cis-Undecaprenyl diphosphate + 8 Diphosphate (R06447, EC 2.5.1.31). Catalysed by undecaprenyl diphosphate synthase: uppS (ABM428_09095).

## Other genes on the map
ftsW (ABM428_11260): peptidoglycan glycosyltransferase [K03588; EC 2.4.99.28]
mtgA (ABM428_02360): peptidoglycan glycosyltransferase [K03814; EC 2.4.99.28]
mrdA (ABM428_03520): penicillin-binding protein 2 [K05515; EC 3.4.16.4]
rodA (ABM428_03515): peptidoglycan glycosyltransferase [K05837; EC 2.4.99.28]
